One subsystem of Pseudomonas aeruginosa UCBPP-PA14 MUC5B (ccomee/python-file), a genome-scale metabolic model of Pseudomonas aeruginosa UCBPP-PA14: 21 reactions and 19 genes.

1. Ribonucleoside-diphosphate reductase (ADP), EC 1.17.4.1
   ADP + trdrd => H2O + dADP + trdox  (cytosol)
   Genes: nrdA [PA14_49460] and nrdB [PA14_49470]

2. Deoxyadenylate kinase, EC 2.7.4.11, 2.7.4.3
   ADP + dADP => ATP + dAMP  (cytosol)
   Genes: adk [PA14_16700]
   Note: *JAB 02/18/14 - Transposon insertion for this gene is at very tail end of sequence, likely not disabling gene (is predicted essential in other species), adding gene to essential gene list

3. Ribonucleoside-diphosphate reductase (GDP), EC 1.17.4.1
   GDP + trdrd => H2O + dGDP + trdox  (cytosol)
   Genes: nrdA [PA14_49460] and nrdB [PA14_49470]

4. Deoxyguanylate kinase (dGMP:ATP), EC 2.7.4.12, 2.7.4.8
   ADP + dGDP => ATP + dGMP  (cytosol)
   Genes: gmk [PA14_70440]

5. Adenosine kinase, EC 2.7.1.20, 2.7.1.74
   ATP + Adenosine => ADP + AMP  (cytosol)
   Genes: rbsK [PA14_39280]

6. Nucleoside-diphosphate kinase (ATP:GDP), EC 2.7.4.6
   ATP + GDP => ADP + GTP  (cytosol)
   Genes: ndk [PA14_14820]

7. Phosphoribosylglycinamide synthase, EC 6.3.4.13
   ATP + Glycine + 5-Phosphoribosylamine => ADP + Phosphate + H+ + GAR  (cytosol)
   Genes: purD [PA14_64220]
   Note: *JAB 02/18/14 - PA4855 essential during in vivo infection, auxotrophic on minimal media (so reaction essentiality in LB is not terribly wrong)

8. Phosphoribosylglycinamide formyltransferase, EC 2.1.2.2
   10-Formyltetrahydrofolate + GAR => H+ + Tetrahydrofolate + N-Formyl-GAR  (cytosol)
   Genes: purN [PA14_52050] or purT [PA14_15890]
   Note: * JCT gene PA0836 has been deleted from this reaction. The reaction is turned irreversible: The reverse reaction is accounted for by rxn00691

9. Phosphoribosylformylglycinamidine synthase, EC 6.3.5.3
   H2O + ATP + L-Glutamine + N-Formyl-GAR => ADP + Phosphate + L-Glutamate + H+ + 5'-Phosphoribosylformylglycinamidine  (cytosol)
   Genes: purL [PA14_15740]

10. Phosphoribosylaminoimidazole synthase, EC 6.3.3.1
   ATP + 5'-Phosphoribosylformylglycinamidine => ADP + Phosphate + H+ + AIR  (cytosol)
   Genes: purM [PA14_52040]

11. phosphoribosylaminoimidazole carboxylase (ATP-dependent)
   H2O + ATP + CO2 + AIR => ADP + Phosphate + 2 H+ + 5'-Phosphoribosyl-4-carboxy-5-aminoimidazole  (cytosol)
   Genes: purK [PA14_71600]
   Note: *ASB 03/28/14 - tentative subsystem assignment

12. NCAIR synthetase and NCAIR mutase
   ADP + Phosphate + H+ + 5'-Phosphoribosyl-4-carboxy-5-aminoimidazole => ATP + H2CO3 + AIR  (cytosol)
   Genes: purK [PA14_71600] and purE [PA14_71620]
   Note: *JAB 01/20/13 - Found during evaluation of CoA synthesis requirements in J2315 mod, added with rxn05256

13. phosphoribosylaminoimidazolesuccinocarboxamide synthase, EC 6.3.2.6
   ATP + L-Aspartate + 5'-Phosphoribosyl-4-carboxy-5-aminoimidazole => ADP + Phosphate + 2 H+ + SAICAR  (cytosol)
   Genes: purC [PA14_51240]

14. Adenylosuccinate lyase, EC 4.3.2.2
   SAICAR => Fumarate + AICAR  (cytosol)
   Genes: purB [PA14_30110]
   Note: *JAB 02/18/14 - PA3516 and PA1517 both are potential adenylosuccinate lyases, but PA2629 is predicted essential in Manoil library and likely the main driver of this reaction

15. Phosphoribosylaminoimidazolecarboxamide formyltransferase, EC 2.1.2.3
   10-Formyltetrahydrofolate + AICAR => Tetrahydrofolate + FAICAR  (cytosol)
   Genes: purH [PA14_64200]
   Note: *JAB 02/18/14 - PA4854 essential during in vivo infection, auxotrophic on minimal media (so reaction essentiality in LB is not terribly wrong)

16. IMP cyclohydrolase, EC 3.5.4.10
   FAICAR => H2O + IMP  (cytosol)
   Genes: purH [PA14_64200]
   Note: *JAB 02/18/14 - PA4854 essential during in vivo infection, auxotrophic on minimal media (so reaction essentiality in LB is not terribly wrong)

17. IMP dehydrogenase, EC 1.1.1.205
   H2O + NAD + IMP => NADH + H+ + XMP  (cytosol)
   Genes: guaB [PA14_15310]

18. GMP synthase, EC 6.3.5.2
   H2O + ATP + L-Glutamine + XMP => PPi + AMP + L-Glutamate + 2 H+ + GMP  (cytosol)
   Genes: guaA [PA14_15340]
   Note: *JAB 09/02/14 - switched from glutamine metabolism to purine metabolism; JAB 02/19/14 - PA1742 removed to make PA3769 essential gene (correct IV), PA1742 (pauD) is shortened section only performing one function of PA3769 (guaA)

19. Guanylate kinase (GMP:ATP), EC 2.7.4.8
   ATP + GMP => ADP + GDP  (cytosol)
   Genes: gmk [PA14_70440]

20. Adenylosuccinate synthase, EC 6.3.4.4
   GTP + L-Aspartate + IMP => Phosphate + GDP + 2 H+ + Adenylosuccinate  (cytosol)
   Genes: purA [PA14_65230]
   Note: *JAB 02/18/14 - PA4938 added to essential genes list after determining PGD error in listing transposon mutant

21. Adenylsuccinate lyase, EC 4.3.2.2
   Adenylosuccinate => AMP + Fumarate  (cytosol)
   Genes: purB [PA14_30110]
   Note: *JAB 02/18/14 - PA3516 and PA1517 both are potential adenylosuccinate lyases, but PA2629 is predicted essential in Manoil library and likely the main driver of this reaction

Genes: guaB, purN, purT, nrdA, nrdB, purK, purE, purM, purC, rbsK, purB, adk, purL, guaA, ndk, purH, purD, purA, gmk

Subsystem: Purine metabolism